Transport, Peroxisomal in Borreliella burgdorferi B31
Subsystem of Borrelia_burgdorferi_B31_SEED_model (dengxiao01/model_contorl), a genome-scale metabolic model of Borreliella burgdorferi B31. It holds 2 reactions.
The model file names no subsystems; reactions are grouped by the subsystem or pathway that their identifiers have in BiGG, VMH, KEGG or MetaCyc, so a group may be only a fragment of its pathway.

Boundary reactions, extracellular region, both ways: (S)-lactate; tetradecanoate.